R_bromii_L263 (cumbof/muODE): oleandomycin activation/inactivation
Organism: an organism or community that the file does not name
3 reactions and 10 genes.

reaction | equation | compartment | EC | gene rule | PMID
rxn00062_c0: ATP phosphohydrolase (protein-secreting) | H2O + ATP -> Phosphate + H+ + ADP | cytosol | 7.1.2.2 | NZ_DS480312_1_508 or NZ_DS480326_1_15 or NZ_DS480312_1_83 or NZ_DS480322_1_163 or NZ_DS480327_1_34 | -
rxn05641_c0: xenobiotic-transporting ATPase | H2O [cytosol] + ATP [cytosol] + Puromycin [cytosol] -> Phosphate [cytosol] + H+ [cytosol] + ADP [cytosol] + Puromycin [extracellular space] | several | 7.6.2.2 | NZ_DS480317_1_58 or NZ_DS480317_1_59 or NZ_DS480324_1_145 or NZ_DS480324_1_146 or NZ_DS480329_1_24 | -
rxn18865_c0: Clavulanate-exporting ATPase | H2O [cytosol] + ATP [cytosol] + Clavulanate [cytosol] -> Phosphate [cytosol] + H+ [cytosol] + ADP [cytosol] + Clavulanate [extracellular space] | several | 7.6.2.2 | NZ_DS480317_1_58 or NZ_DS480317_1_59 or NZ_DS480324_1_145 or NZ_DS480324_1_146 or NZ_DS480329_1_24 | -